Butanoate metabolism in Methanosarcina mazei Tuc01
Subsystem of Path2Models BMID000000142547, a genome-scale metabolic model of Methanosarcina mazei Tuc01. It holds 10 reactions and 14 genes.
The model assigns no subsystems; reactions are grouped by the KEGG pathway of their KEGG reaction, so a group may be only a fragment of its pathway. Arrows are two-way because the pipeline did not curate directions.

1. acetyl-CoA:acetoacetyl-CoA C-acetyltransferase (thioester-hydrolysing, carboxymethyl-forming), EC 2.3.3.10, 4.1.3.5
   H(+) + CoA + (3S)-3-hydroxy-3-methylglutaryl-CoA(5-) <=> acetoacetyl-CoA(4-) + H2O + acetyl-CoA(4-)  (intracellular)
   Genes: MMTUC01_RS04160 [MmTuc01_0897]

2. Acetyl-CoA:acetyl-CoA C-acetyltransferase, EC 2.3.1.16, 2.3.1.9
   CoA + acetoacetyl-CoA(4-) <=> 2 acetyl-CoA(4-)  (intracellular)
   Genes: MMTUC01_RS04155 [MmTuc01_0896]

3. pyruvate:ferredoxin 2-oxidoreductase (CoA-acetylating), EC 1.2.7.-, 1.2.7.1
   H(+) + CO(2) + reduced ferredoxin + acetyl-CoA(4-) <=> CoA + oxidized ferredoxin + pyruvate  (intracellular)
   Genes: porB [MmTuc01_1386] or porA [MmTuc01_1387] or porD [MmTuc01_1388] or MMTUC01_RS06435 [MmTuc01_1389] or MMTUC01_RS15410 [MmTuc01_3376]

4. pyruvate:pyruvate acetaldehydetransferase (decarboxylating), EC 2.2.1.6, 4.1.3.18
   H(+) + 2 pyruvate <=> CO(2) + 2-acetyllactate  (intracellular)
   Genes: ilvN [MmTuc01_0682] or MMTUC01_RS03170 [MmTuc01_0683] or MMTUC01_RS11095 [MmTuc01_2390] or MMTUC01_RS13365 [MmTuc01_2903]

5. 2-Acetolactate carboxy-lyase, EC 4.1.1.5
   H(+) + 2-acetyllactate <=> CO(2) + (R)-acetoin  (intracellular)
   Genes: budA [MmTuc01_0655]

6. 4-aminobutyrate transaminase (pyruvate dependent), EC 2.6.1.-, 2.6.1.96
   4-oxobutanoate + L-alanine zwitterion <=> 4-aminobutanoate + pyruvate  (intracellular)
   Genes: MMTUC01_RS00245 [MmTuc01_0054]

7. 4-aminobutanoate:2-oxoglutarate aminotransferase, EC 2.6.1.19
   4-oxobutanoate + L-glutamate <=> 4-aminobutanoate + 2-oxoglutarate  (intracellular)
   Genes: MMTUC01_RS00245 [MmTuc01_0054]

8. Acetyl-CoA:formate C-acetyltransferase, EC 1.97.1.4, 2.3.1.54
   CoA + pyruvate <=> acetyl-CoA(4-) + formate  (intracellular)
   Genes: porB [MmTuc01_1386] or porA [MmTuc01_1387] or porD [MmTuc01_1388] or MMTUC01_RS06435 [MmTuc01_1389] or MMTUC01_RS15410 [MmTuc01_3376]

9. Succinate-semialdehyde:NAD+ oxidoreductase, EC 1.2.1.16, 1.2.1.24
   2 H(+) + NADH(2-) + succinate(2-) <=> 4-oxobutanoate + H2O + NAD(+)  (intracellular)
   Genes: MMTUC01_RS11100 [MmTuc01_2391]

10. Succinate-semialdehyde:NADP+ oxidoreductase, EC 1.2.1.16, 1.2.1.79
   2 H(+) + succinate(2-) + NADPH <=> 4-oxobutanoate + H2O + NADP(+)  (intracellular)
   Genes: MMTUC01_RS11100 [MmTuc01_2391]

Genes: porB, porA, porD, MMTUC01_RS06435, MMTUC01_RS15410, MMTUC01_RS04155, MMTUC01_RS04160, MMTUC01_RS11100, MMTUC01_RS00245, ilvN, MMTUC01_RS03170, MMTUC01_RS11095, MMTUC01_RS13365, budA